GEM_ADVE_OB3b_pMMO_UT (junwony/OB3b_GEM): Folate biosynthesis
Organism: an organism or community that the file does not name
15 reactions and 9 genes.
The model file names no subsystems; reactions are grouped by the subsystem or pathway that their identifiers have in BiGG, VMH, KEGG or MetaCyc, so a group may be only a fragment of its pathway.

- L-Glutamine + Chorismate ⇌ L-Glutamate + ADC in the cytosol. chorismate:L-glutamine aminotransferase (EC 2.6.1.85), encoded by ADVE02_v2_10877 or (ADVE02_v2_14305 and ADVE02_v2_14306).
- ATP + L-Glutamate + Dihydropteroate → ADP + Phosphate + H+ + Dihydrofolate in the cytosol. 7,8-dihydropteroate:L-glutamate ligase (ADP-forming) (EC 6.3.2.12, 6.3.2.17), encoded by ADVE02_v2_11888.
- ATP + L-Glutamate + Tetrahydrofolate → ADP + Phosphate + H+ + THF-L-glutamate in the cytosol. Tetrahydrofolate:L-glutamate gamma-ligase (ADP-forming) (EC 6.3.2.17), encoded by ADVE02_v2_11888.
- ADC → Pyruvate + H+ + ABEE in the cytosol. 4-amino-4-deoxychorismate pyruvate-lyase (EC 4.1.3.38), encoded by ADVE02_v2_14305 and ADVE02_v2_14306.
- ABEE + 2-Amino-4-hydroxy-6-hydroxymethyl-7-8-dihydropteridinediphosphate → PPi + H+ + Dihydropteroate in the cytosol. 2-amino-4-hydroxy-6-hydroxymethyl-7,8-dihydropteridine-diphosphate:4-aminobenzoate 2-amino-4-hydroxydihydropteridine-6-methenyltransferase (EC 2.5.1.15), encoded by ADVE02_v2_12974.
- ABEE + 6-hydroxymethyl dihydropterin ⇌ H2O + Dihydropteroate in the cytosol. 2-amino-4-hydroxy-6-hydroxymethyl-7,8-dihydropteridine:4-aminobenzoate 2-amino-4-hydroxydihydropteridine-6-methenyltransferase (EC 2.5.1.15), encoded by ADVE02_v2_12974.
- H2O + GTP → Formamidopyrimidine nucleoside triphosphate in the cytosol. GTP 8,9-hydrolase (EC 3.5.4.16), encoded by ADVE02_v2_10892.
- H2O + Formamidopyrimidine nucleoside triphosphate ⇌ Formate + H+ + 2,5-Diaminopyrimidine nucleoside triphosphate in the cytosol. formamidopyrimidine nucleoside triphosphate amidohydrolase (EC 3.5.4.16), encoded by ADVE02_v2_10892.
- 2,5-Diaminopyrimidine nucleoside triphosphate ⇌ 2,5-Diamino-6-(5'-triphosphoryl-3',4'-trihydroxy-2'-oxopentyl)- amino-4-oxopyrimidine in the cytosol. 2,5-Diaminopyrimidine nucleoside triphosphate mutase (EC 3.5.4.16), encoded by ADVE02_v2_10892.
- 2,5-Diamino-6-(5'-triphosphoryl-3',4'-trihydroxy-2'-oxopentyl)- amino-4-oxopyrimidine → H2O + 7,8-Dihydroneopterin 3'-triphosphate in the cytosol. 2-Amino-4-hydroxy-6-(erythro-1,2,3-trihydroxypropyl) dihydropteridine triphosphate hydrolase (EC 3.5.4.16), encoded by ADVE02_v2_10892.
- 7,8-Dihydroneopterin 3'-triphosphate + 3 H2O → Dihydroneopterin + 3 H+ + 3 Phosphate in the cytosol. 2-Amino-4-hydroxy-6-(erythro-1,2,3-trihydroxypropyl) dihydropteridine triphosphate phosphohydrolase (alkaline optimum) (EC 3.1.3.1), no gene assigned.
- Dihydroneopterin ⇌ Glycolaldehyde + 6-hydroxymethyl dihydropterin in the cytosol. 2-amino-4-hydroxy-6-(D-erythro-1,2,3-trihydroxypropyl)-7,8-dihydropteridine glycolaldehyde-lyase (EC 4.1.2.25), encoded by ADVE02_v2_11855.
- ATP + 6-hydroxymethyl dihydropterin ⇌ AMP + H+ + 2-Amino-4-hydroxy-6-hydroxymethyl-7-8-dihydropteridinediphosphate in the cytosol. ATP:2-amino-4-hydroxy-6-hydroxymethyl-7,8-dihydropteridine 6'-pyrophosphotransferase (EC 2.7.6.3), encoded by ADVE02_v2_12975.
- 7,8-Dihydroneopterin 3'-triphosphate ⇌ 6-Pyruvoyltetrahydropterin + Triphosphate in the cytosol. 2-amino-4-hydroxy-6-(erythro-1,2,3-trihydroxypropyl) dihydropteridine triphosphate lyase (EC 4.2.3.12), encoded by ADVE02_v2_11384.
- NADPH + H+ + 7,8-Dihydromethanopterin → NADP + H4MPT in the cytosol. NADP/NADPH dihydromethanopterin reductase (EC 1.5.1.47), no gene assigned.

Genes: ADVE02_v2_12974, ADVE02_v2_11855, ADVE02_v2_10892, ADVE02_v2_12975, ADVE02_v2_14305, ADVE02_v2_14306, ADVE02_v2_10877, ADVE02_v2_11888, ADVE02_v2_11384